698954.3 (emmamglass/Gardnerella_Pangenome): Peptidoglycan biosynthesis
Organism: Gardnerella vaginalis 6420B
7 reactions and 11 genes.
The model file names no subsystems; reactions are grouped by the subsystem or pathway that their identifiers have in BiGG, VMH, KEGG or MetaCyc, so a group may be only a fragment of its pathway.
Gene identifiers with a prefix, such as gva:HMPREF0424_1105, appear to be sequence matches in KEGG and can belong to other species.

1. Udp-N-Acetylmuramoyl-L-Alanyl-D-Glutamyl-L-Lysine:Alanyl-D-Alanine Ligase (Adp-Forming) (rxn03140_c), EC 6.3.2.10
   UDP-N-acetylmuramoyl-L-alanyl-D-glutamyl-L-lysine + ATP + Ala-Ala ⇌ UDP-N-acetylmuramoyl-L-alanyl-D-glutamyl-L-lysyl-D-alanyl-D-alanine + ADP + Phosphate + H+  (cytosol)
   Genes: gva:HMPREF0424_1105 or slac:SKTS_14590

2. [Poly-N-Acetyl-D-Glucosaminyl-(1->4)-(N-Acetyl-D-Muramoylpentapeptide)]-Diphosphoundecaprenol:[N-Acetyl-D-Glucosaminyl-(1->4)-N-Acetyl-D-Muramoylpentapeptide]-Diphosphoundecaprenol Polysaccharidetransferase (rxn06718_c), EC 2.4.1.129
   Bactoprenyl diphosphate → Undecaprenyl-diphospho-N-acetylmuramoyl--N-acetylglucosamine-L-ala-D-glu-meso-2-6-diaminopimeloyl-D-ala-D-ala  (cytosol)
   Genes: gar:AOZ07_00125 or mars:A8C75_22115 or gva:HMPREF0424_0032 or cpy:Cphy_1337 or aid:CTZ23_05205

3. Udp-N-Acetyl-D-Glucosamine:Undecaprenyl-Diphospho-N-Acetylmuramoyl-L-Alanyl-Gamma-D-Glutamyl-Meso-2,6-Diaminopimeloyl-D-Alanyl-D-Alanine 4-Beta-N-Acetylglucosaminlytransferase (rxn03408_c), EC 2.4.1.227
   Undecaprenyl-diphospho-N-acetylmuramoyl-L-alanyl-D-glutamyl-meso-2-6-diaminopimeloyl-D-alanyl-D-alanine + UDP-N-acetylglucosamine ⇌ Undecaprenyl-diphospho-N-acetylmuramoyl--N-acetylglucosamine-L-ala-D-glu-meso-2-6-diaminopimeloyl-D-ala-D-ala + UDP  (cytosol)
   Genes: lxy:O159_16300 or gva:HMPREF0424_1101

4. Undecaprenyl-diphosphate phosphohydrolase (rxn03901_c), EC 3.6.1.27
   Bactoprenyl diphosphate + H2O → Phosphate + 2 H+ + Undecaprenylphosphate  (cytosol)
   Genes: slu:KE3_1649

5. Udpmurac(Oyl-L-Ala-D-Gamma-Glu-L-Lys-D-Ala-D-Ala):Undecaprenyl-Phosphate Phospho-N-Acetylmuramoyl-Pentapeptide-Transferase (rxn03903_c), EC 2.7.8.13
   Undecaprenylphosphate + UDPMurAc(oyl-L-Ala-D-gamma-Glu-L-Lys-D-Ala-D-Ala) ⇌ MurAc(oyl-L-Ala-D-gamma-Glu-L-Lys-D-Ala-D-Ala)-diphospho- undecaprenol + UMP  (cytosol)
   Genes: gva:HMPREF0424_1104

6. Udp-N-Acetylmuramoyl-L-Alanyl-Gamma-D-Glutamyl-Meso-2,6-Diaminopimeloyl-D-Alanyl-D-Alanine:Undecaprenyl-Phosphate Phospho-N-Acetylmuramoyl-Pentapeptide-Transferase (rxn03904_c), EC 2.7.8.13
   UDP-N-acetylmuramoyl-L-alanyl-D-glutamyl-6-carboxy-L-lysyl-D-alanyl- D-alanine + Undecaprenylphosphate ⇌ Undecaprenyl-diphospho-N-acetylmuramoyl-L-alanyl-D-glutamyl-meso-2-6-diaminopimeloyl-D-alanyl-D-alanine + UMP  (cytosol)
   Genes: gva:HMPREF0424_1104

7. Udp-N-Acetyl-D-Glucosamine:N-Acetyl-Alpha-D-Muramyl(Oyl-L-Ala-Gamma-D-Glu-L-Lys-D-Ala-D-Ala)-Diphosphoundecaprenol 4-Beta-N-Acetylglucosaminlytransferase (rxn03933_c), EC 2.4.1.227
   UDP-N-acetylglucosamine + MurAc(oyl-L-Ala-D-gamma-Glu-L-Lys-D-Ala-D-Ala)-diphospho- undecaprenol ⇌ Undecaprenyl-diphospho-N-acetylmuramoyl-(N-acetylglucosamine)-L-alanyl-gamma-D-glutamyl-L-lysyl-D-alanyl-D-alanine + UDP  (cytosol)
   Genes: lxy:O159_16300 or gva:HMPREF0424_1101

Genes: gva:HMPREF0424_1104, gva:HMPREF0424_1105, slac:SKTS_14590, lxy:O159_16300, gva:HMPREF0424_1101, gar:AOZ07_00125, mars:A8C75_22115, gva:HMPREF0424_0032, cpy:Cphy_1337, aid:CTZ23_05205, slu:KE3_1649